A KEGG organism pathway
Organism: Blautia sp. SC05B48 (Prokaryotes > Bacteria > Clostridia > Blautia)
Projected from a reference pathway through KEGG orthologs, so not all of it need apply to this organism.

[Reaction sequence 1]
Step 1: D-Fructose 6-phosphate + D-Glyceraldehyde 3-phosphate <=> D-Erythrose 4-phosphate + D-Xylulose 5-phosphate (R01067, EC 2.2.1.1). Catalysed by transketolase: EYS05_03645, EYS05_03650, EYS05_07485, EYS05_07490.
Step 2: D-Erythrose 4-phosphate + D-Fructose 6-phosphate <=> Sedoheptulose 7-phosphate + D-Glyceraldehyde 3-phosphate. Sedoheptulose 7-phosphate + D-Glyceraldehyde 3-phosphate <=> D-Erythrose 4-phosphate + D-Fructose 6-phosphate (R08575, EC 2.2.1.2). Catalysed by transaldolase: fsa (EYS05_03655).
Step 3: Sedoheptulose 7-phosphate + D-Glyceraldehyde 3-phosphate <=> D-Ribose 5-phosphate + D-Xylulose 5-phosphate (R01641, EC 2.2.1.1). Catalysed by transketolase: EYS05_03645, EYS05_03650, EYS05_07485, EYS05_07490.
Step 4: D-Xylulose 5-phosphate <=> D-Ribulose 5-phosphate. D-Ribulose 5-phosphate <=> D-Xylulose 5-phosphate (R01529, EC 5.1.3.1). Catalysed by ribulose-phosphate 3-epimerase: rpe (EYS05_09370).
Step 5: D-Ribulose 5-phosphate <=> D-Ribose 5-phosphate. D-Ribose 5-phosphate <=> D-Ribulose 5-phosphate (R01056, EC 5.3.1.6). Catalysed by ribose 5-phosphate isomerase B: rpiB (EYS05_01230).

[Reaction sequence 2]
Step 1: Acetyl-CoA <=> Acetyl phosphate. Acetyl-CoA + Orthophosphate <=> CoA + Acetyl phosphate (R00230, EC 2.3.1.8). Catalysed by phosphate acetyltransferase: pta (EYS05_16500); putative phosphotransacetylase: EYS05_10235.
Step 2: Acetyl phosphate <=> Acetate. ATP + Acetate <=> ADP + Acetyl phosphate (R00315, EC 2.7.2.1). Catalysed by acetate kinase: EYS05_16495.

[Reaction sequence 3 (genes listed for only part of it)]
Step 1: CO2 + D-Ribulose 1,5-bisphosphate <=> 3-Phospho-D-glycerate. Reaction R00024. No gene is listed for this step.
Step 2: 3-Phospho-D-glycerate <=> 3-Phospho-D-glyceroyl phosphate. ATP + 3-Phospho-D-glycerate <=> ADP + 3-Phospho-D-glyceroyl phosphate (R01512, EC 2.7.2.3). Catalysed by phosphoglycerate kinase: EYS05_11010.
Step 3: 3-Phospho-D-glyceroyl phosphate <=> D-Glyceraldehyde 3-phosphate. D-Glyceraldehyde 3-phosphate + Orthophosphate + NAD+ <=> 3-Phospho-D-glyceroyl phosphate + NADH + H+ (R01061, EC 1.2.1.12). Catalysed by glyceraldehyde 3-phosphate dehydrogenase (phosphorylating): gap (EYS05_11005).
Step 4: D-Glyceraldehyde 3-phosphate <=> Glycerone phosphate (R01015, EC 5.3.1.1). Catalysed by triosephosphate isomerase (TIM): EYS05_11015.
Step 5: D-Glyceraldehyde 3-phosphate + Glycerone phosphate <=> D-Fructose 1,6-bisphosphate. D-Fructose 1,6-bisphosphate <=> Glycerone phosphate + D-Glyceraldehyde 3-phosphate (R01068, EC 4.1.2.13). Catalysed by fructose-bisphosphate aldolase, class II: fba (EYS05_11690), EYS05_12495.
Step 6: D-Fructose 1,6-bisphosphate <=> D-Fructose 6-phosphate. D-Fructose 1,6-bisphosphate + H2O <=> D-Fructose 6-phosphate + Orthophosphate (R00762, EC 3.1.3.11). Catalysed by fructose-1,6-bisphosphatase III: EYS05_12075.
Step 7: D-Fructose 6-phosphate + D-Glyceraldehyde 3-phosphate <=> D-Erythrose 4-phosphate + D-Xylulose 5-phosphate. Reaction R01067 (EYS05_03645, EYS05_03650, EYS05_07485, EYS05_07490), as in step 1 of reaction sequence 1.
Step 8: D-Erythrose 4-phosphate + Glycerone phosphate <=> Sedoheptulose 1,7-bisphosphate. Sedoheptulose 1,7-bisphosphate <=> Glycerone phosphate + D-Erythrose 4-phosphate (R01829, EC 4.1.2.13). Catalysed by fructose-bisphosphate aldolase, class II: fba, EYS05_12495.
Step 9: From the product of step 7: D-Erythrose 4-phosphate + D-Fructose 6-phosphate <=> Sedoheptulose 7-phosphate + D-Glyceraldehyde 3-phosphate. Reaction R08575 (fsa), as in step 2 of reaction sequence 1.
Step 10: From the product of step 8: Sedoheptulose 1,7-bisphosphate <=> Sedoheptulose 7-phosphate. Reaction R01845. No gene is listed for this step.
Step 11: Sedoheptulose 7-phosphate + D-Glyceraldehyde 3-phosphate <=> D-Ribose 5-phosphate + D-Xylulose 5-phosphate. Reaction R01641 (EYS05_03645, EYS05_03650, EYS05_07485, EYS05_07490), as in step 3 of reaction sequence 1.
Step 12: D-Ribose 5-phosphate <=> D-Ribulose 5-phosphate. Reaction R01056 (rpiB), as in step 5 of reaction sequence 1.
Step 13: From the product of step 11: D-Xylulose 5-phosphate <=> D-Ribulose 5-phosphate. Reaction R01529 (rpe), as in step 4 of reaction sequence 1.
Step 14: D-Ribulose 5-phosphate <=> D-Ribulose 1,5-bisphosphate. Reaction R01523. No gene is listed for this step.

[Reaction sequence 4 (genes listed for only part of it)]
Step 1: beta-D-Glucose 6-phosphate <=> D-Glucono-1,5-lactone 6-phosphate. Reaction R02736 or R10907. No gene is listed for this step.
Step 2: D-Glucono-1,5-lactone 6-phosphate <=> 6-Phospho-D-gluconate. D-Glucono-1,5-lactone 6-phosphate + H2O <=> 6-Phospho-D-gluconate (R02035, EC 3.1.1.31). Catalysed by 6-phosphogluconolactonase: EYS05_16600.
Step 3: 6-Phospho-D-gluconate <=> D-Ribulose 5-phosphate. Reaction R01528 or R10221. No gene is listed for this step.
Step 4: D-Ribulose 5-phosphate <=> D-Xylulose 5-phosphate. Reaction R01529 (rpe), as in step 4 of reaction sequence 1.
Step 5: From the product of step 3: D-Ribulose 5-phosphate <=> D-Ribose 5-phosphate. Reaction R01056 (rpiB), as in step 5 of reaction sequence 1.
Step 6: D-Ribose 5-phosphate + D-Xylulose 5-phosphate <=> Sedoheptulose 7-phosphate + D-Glyceraldehyde 3-phosphate. Reaction R01641 (EYS05_03645, EYS05_03650, EYS05_07485, EYS05_07490), as in step 3 of reaction sequence 1.
Step 7: Sedoheptulose 7-phosphate + D-Glyceraldehyde 3-phosphate <=> D-Erythrose 4-phosphate + D-Fructose 6-phosphate. Reaction R08575 (fsa), as in step 2 of reaction sequence 1.
Step 8: D-Erythrose 4-phosphate + D-Xylulose 5-phosphate <=> D-Fructose 6-phosphate + D-Glyceraldehyde 3-phosphate. Reaction R01067 (EYS05_03645, EYS05_03650, EYS05_07485, EYS05_07490), as in step 1 of reaction sequence 1.
Step 9: D-Fructose 6-phosphate <=> alpha-D-Glucose 6-phosphate. alpha-D-Glucose 6-phosphate <=> D-Fructose 6-phosphate (R13199, EC 5.3.1.9). Catalysed by glucose-6-phosphate isomerase: EYS05_16210.
Step 10: alpha-D-Glucose 6-phosphate <=> beta-D-Glucose 6-phosphate (R02739, EC 5.3.1.9). Catalysed by glucose-6-phosphate isomerase: EYS05_16210.

[Reaction sequence 5 (genes listed for only part of it)]
Step 1: CO2 <=> CO. CO + H2O + 2 Oxidized ferredoxin <=> CO2 + 2 Reduced ferredoxin + 2 H+ (R07157, EC 1.2.7.4). Catalysed by anaerobic carbon-monoxide dehydrogenase catalytic subunit: cooS (EYS05_16735).
Step 2: From the substrate of step 1: CO2 <=> Formate. Reaction R00134 or R12754. No gene is listed for this step.
Step 3: Formate + Tetrahydrofolate <=> 10-Formyltetrahydrofolate. Tetrahydrofolate + Formate + ATP <=> ADP + Orthophosphate + 10-Formyltetrahydrofolate (R00943, EC 6.3.4.3). Catalysed by formate--tetrahydrofolate ligase: EYS05_01955, EYS05_16695.
Step 4: 10-Formyltetrahydrofolate <=> 5,10-Methenyltetrahydrofolate. 5,10-Methenyltetrahydrofolate + H2O <=> 10-Formyltetrahydrofolate + H+ (R01655, EC 3.5.4.9). Catalysed by methylenetetrahydrofolate dehydrogenase (NADP+) / methenyltetrahydrofolate cyclohydrolase: EYS05_16685.
Step 5: 5,10-Methenyltetrahydrofolate <=> 5,10-Methylenetetrahydrofolate. 5,10-Methylenetetrahydrofolate + NADP+ <=> 5,10-Methenyltetrahydrofolate + NADPH (R01220, EC 1.5.1.5). Catalysed by methylenetetrahydrofolate dehydrogenase (NADP+) / methenyltetrahydrofolate cyclohydrolase: EYS05_16685.
Step 6: 5,10-Methylenetetrahydrofolate <=> 5-Methyltetrahydrofolate. 5-Methyltetrahydrofolate + NAD+ <=> 5,10-Methylenetetrahydrofolate + NADH + H+ (R07168, EC 1.5.1.54). Catalysed by methylenetetrahydrofolate reductase (NADH): EYS05_09075, EYS05_16745.
Step 7: CO + 5-Methyltetrahydrofolate <=> Tetrahydrofolate + Acetyl-CoA. 5-Methyltetrahydrofolate + Co(I) corrinoid protein + H+ <=> Methyl-Co(III) corrinoid protein + Tetrahydrofolate (R02289, EC 2.1.1.258). Catalysed by 5-methyltetrahydrofolate corrinoid/iron sulfur protein methyltransferase: EYS05_14255, EYS05_16710. Then: Acetyl-CoA + Co(I) corrinoid protein + H+ <=> CO + Methyl-Co(III) corrinoid protein + CoA (R08433, EC 2.3.1.169). Catalysed by acetyl-CoA synthase: cdhC (EYS05_16725). Alternatively: Tetrahydrofolate + Acetyl-CoA <=> 5-Methyltetrahydrofolate + CoA + CO (R10243, EC 2.1.1.258, 2.3.1.169). Catalysed by acetyl-CoA decarbonylase/synthase, CODH/ACS complex subunit delta: EYS05_16720; acetyl-CoA decarbonylase/synthase, CODH/ACS complex subunit gamma: EYS05_16715; acetyl-CoA synthase: cdhC; 5-methyltetrahydrofolate corrinoid/iron sulfur protein methyltransferase: EYS05_14255, EYS05_16710.

[Further reactions]
* Acetyl-CoA <=> Malonyl-CoA. ATP + Acetyl-CoA + HCO3- <=> ADP + Orthophosphate + Malonyl-CoA (R00742, EC 6.4.1.2). Catalysed by acetyl-CoA carboxylase, biotin carboxylase subunit: EYS05_04185; acetyl-CoA carboxylase biotin carboxyl carrier protein: accB (EYS05_04195).
* Fumarate <=> (S)-Malate. (S)-Malate <=> Fumarate + H2O (R01082, EC 4.2.1.2). Catalysed by fumarate hydratase subunit alpha: EYS05_14085; fumarate hydratase subunit beta: EYS05_14090.
* Acetaldehyde <=> Acetyl-CoA. Acetaldehyde + CoA + NAD+ <=> Acetyl-CoA + NADH + H+ (R00228, EC 1.2.1.10). Catalysed by acetaldehyde dehydrogenase / alcohol dehydrogenase: adhE (EYS05_08505).
* Acetyl-CoA <=> Pyruvate. 2 Reduced ferredoxin + Acetyl-CoA + CO2 + 2 H+ <=> 2 Oxidized ferredoxin + Pyruvate + CoA (R01196, EC 1.2.7.1). Catalysed by pyruvate-ferredoxin/flavodoxin oxidoreductase: nifJ (EYS05_14405).
* Acetyl-CoA <=> Pyruvate. Pyruvate + CoA + Oxidized flavodoxin <=> Acetyl-CoA + CO2 + Reduced flavodoxin (R10866, EC 1.2.8.1). Catalysed by pyruvate-ferredoxin/flavodoxin oxidoreductase: nifJ.
* Pyruvate <=> Phosphoenolpyruvate. ATP + Pyruvate + Orthophosphate <=> AMP + Phosphoenolpyruvate + Diphosphate (R00206, EC 2.7.9.1). Catalysed by pyruvate, orthophosphate dikinase: EYS05_00295.
* 2-Oxoglutarate <=> Isocitrate. Isocitrate + NADP+ <=> 2-Oxoglutarate + CO2 + NADPH + H+ (R00267, EC 1.1.1.42). Catalysed by isocitrate dehydrogenase: EYS05_16640.
* Isocitrate <=> cis-Aconitate. Isocitrate <=> cis-Aconitate + H2O (R01900, EC 4.2.1.3). Catalysed by aconitate hydratase: EYS05_08435.
* cis-Aconitate <=> Citrate. Citrate <=> cis-Aconitate + H2O (R01325, EC 4.2.1.3). Catalysed by aconitate hydratase: EYS05_08435.
* Oxaloacetate + Acetyl-CoA <=> Citrate. Citrate + CoA <=> Acetyl-CoA + H2O + Oxaloacetate (R00351, EC 2.3.3.1, 2.3.3.5). Catalysed by citrate synthase: EYS05_12555, EYS05_16040.
* Isocitrate <=> Oxalosuccinate. Isocitrate + NADP+ <=> Oxalosuccinate + NADPH + H+ (R01899, EC 1.1.1.42). Catalysed by isocitrate dehydrogenase: EYS05_16640.
* Oxalosuccinate <=> 2-Oxoglutarate. Oxalosuccinate <=> 2-Oxoglutarate + CO2 (R00268, EC 1.1.1.42). Catalysed by isocitrate dehydrogenase: EYS05_16640.
* 2-Oxoglutarate <=> L-Glutamate. L-Glutamate + NADP+ + H2O <=> 2-Oxoglutarate + Ammonia + NADPH + H+ (R00248, EC 1.4.1.13, 1.4.1.3, 1.4.1.4). Catalysed by glutamate dehydrogenase (NAD(P)+): EYS05_08420; glutamate dehydrogenase (NADP+): EYS05_12545; glutamate synthase (NADPH) large chain: gltB (EYS05_00730); glutamate synthase (NADPH) small chain: EYS05_00725, gltA (EYS05_14810).
* Hydroxypyruvate <=> D-Glycerate. D-Glycerate + NAD+ <=> Hydroxypyruvate + NADH + H+ (R01388, EC 1.1.1.29). Catalysed by glycerate dehydrogenase: EYS05_11680.
* D-Glycerate <=> 2-Phospho-D-glycerate. D-Glycerate + ATP <=> 2-Phospho-D-glycerate + ADP (R08572, EC 2.7.1.165). Catalysed by glycerate 2-kinase: EYS05_04250.
* 2-Phospho-D-glycerate <=> Phosphoenolpyruvate. 2-Phospho-D-glycerate <=> Phosphoenolpyruvate + H2O (R00658, EC 4.2.1.11). Catalysed by enolase 1/2/3: EYS05_12405, EYS05_17135.
* Coenzyme M 7-mercaptoheptanoylthreonine-phosphate heterodisulfide <=> Coenzyme B + Coenzyme M. Coenzyme B + Coenzyme M + 2 Oxidized ferredoxin <=> Coenzyme M 7-mercaptoheptanoylthreonine-phosphate heterodisulfide + 2 Reduced ferredoxin + 2 H+ (R11931, EC 1.8.7.3). Catalysed by heterodisulfide reductase subunit A2: EYS05_14050; heterodisulfide reductase subunit B2: EYS05_14040; heterodisulfide reductase subunit C2: EYS05_14045.
* Coenzyme M 7-mercaptoheptanoylthreonine-phosphate heterodisulfide <=> Coenzyme B + Coenzyme M. Coenzyme B + Coenzyme M + 2 Coenzyme F420 + 2 Reduced ferredoxin + 2 H+ <=> Coenzyme M 7-mercaptoheptanoylthreonine-phosphate heterodisulfide + 2 Reduced coenzyme F420 + 2 Oxidized ferredoxin (R11928, EC 1.8.98.4). Catalysed by heterodisulfide reductase subunit A2: EYS05_14050; heterodisulfide reductase subunit B2: EYS05_14040; heterodisulfide reductase subunit C2: EYS05_14045.
* Coenzyme M 7-mercaptoheptanoylthreonine-phosphate heterodisulfide <=> Coenzyme B + Coenzyme M. Coenzyme B + Coenzyme M + 2 Reduced ferredoxin + 2 H+ <=> Coenzyme M 7-mercaptoheptanoylthreonine-phosphate heterodisulfide + 2 Oxidized ferredoxin + 2 Hydrogen (R11943, EC 1.8.98.5). Catalysed by heterodisulfide reductase subunit A2: EYS05_14050; heterodisulfide reductase subunit B2: EYS05_14040; heterodisulfide reductase subunit C2: EYS05_14045; F420-non-reducing hydrogenase iron-sulfur subunit: EYS05_14055.
* Coenzyme M 7-mercaptoheptanoylthreonine-phosphate heterodisulfide <=> Coenzyme B + Coenzyme M. Coenzyme B + Coenzyme M + 2 Reduced ferredoxin + 2 CO2 + 2 H+ <=> Coenzyme M 7-mercaptoheptanoylthreonine-phosphate heterodisulfide + 2 Oxidized ferredoxin + 2 Formate (R11944, EC 1.8.98.6). Catalysed by heterodisulfide reductase subunit A2: EYS05_14050; heterodisulfide reductase subunit B2: EYS05_14040; heterodisulfide reductase subunit C2: EYS05_14045; F420-non-reducing hydrogenase iron-sulfur subunit: EYS05_14055.
* Acetyl-CoA <=> 5-Methyl-5,6,7,8-tetrahydromethanopterin. Acetyl-CoA + 5,6,7,8-Tetrahydromethanopterin <=> CoA + 5-Methyl-5,6,7,8-tetrahydromethanopterin + CO (R09096). Catalysed by acetyl-CoA decarbonylase/synthase, CODH/ACS complex subunit delta: EYS05_16720; acetyl-CoA decarbonylase/synthase, CODH/ACS complex subunit gamma: EYS05_16715.
* (2R)-3-Sulfolactate <=> 3-Sulfopyruvate. (2R)-3-Sulfolactate + NAD+ <=> 3-Sulfopyruvate + NADH + H+ (R07136, EC 1.1.1.337). Catalysed by L-2-hydroxycarboxylate dehydrogenase (NAD+): EYS05_03090.
* L-Aspartate <=> 4-Phospho-L-aspartate. ATP + L-Aspartate <=> ADP + 4-Phospho-L-aspartate (R00480, EC 2.7.2.4). Catalysed by aspartate kinase: EYS05_00215, EYS05_08585.
* 4-Phospho-L-aspartate <=> L-Aspartate 4-semialdehyde. L-Aspartate 4-semialdehyde + Orthophosphate + NADP+ <=> 4-Phospho-L-aspartate + NADPH + H+ (R02291, EC 1.2.1.11). Catalysed by aspartate-semialdehyde dehydrogenase: asd (EYS05_00840).
* L-Ribulose 5-phosphate <=> D-Xylulose 5-phosphate (R05850, EC 5.1.3.4). Catalysed by L-ribulose-5-phosphate 4-epimerase: EYS05_06305.
* 3-Oxopropanoate <=> Acetyl-CoA. 3-Oxopropanoate + CoA + NAD+ <=> Acetyl-CoA + CO2 + NADH + H+ (R00705, EC 1.2.1.18, 1.2.1.27). Catalysed by malonate-semialdehyde dehydrogenase (acetylating) / methylmalonate-semialdehyde dehydrogenase: EYS05_07440.
* 3-Oxopropanoate <=> Acetyl-CoA. 3-Oxopropanoate + CoA + NADP+ <=> Acetyl-CoA + CO2 + NADPH + H+ (R00706, EC 1.2.1.18). Catalysed by malonate-semialdehyde dehydrogenase (acetylating) / methylmalonate-semialdehyde dehydrogenase: EYS05_07440.
* D-Fructose 6-phosphate <=> D-Fructose 1,6-bisphosphate. ATP + D-Fructose 6-phosphate <=> ADP + D-Fructose 1,6-bisphosphate (R00756, EC 2.7.1.11). Catalysed by 6-phosphofructokinase 1: pfkA (EYS05_06280); ATP-dependent phosphofructokinase / diphosphate-dependent phosphofructokinase: EYS05_01375, EYS05_03680.
* Oxaloacetate <=> Phosphoenolpyruvate. ATP + Oxaloacetate <=> ADP + Phosphoenolpyruvate + CO2 (R00341, EC 4.1.1.49). Catalysed by phosphoenolpyruvate carboxykinase (ATP): pckA (EYS05_09845).
* Sulfate <=> Adenylyl sulfate. ATP + Sulfate <=> Diphosphate + Adenylyl sulfate (R00529, EC 2.7.7.4). Catalysed by sulfate adenylyltransferase subunit 1: EYS05_06465; sulfate adenylyltransferase subunit 2: cysD (EYS05_06470).
* Sulfite <=> Hydrogen sulfide. Hydrogen sulfide + 3 NADP+ + 3 H2O <=> Sulfite + 3 NADPH + 3 H+ (R00858, EC 1.8.1.2). Catalysed by anaerobic sulfite reductase subunit C: asrC (EYS05_07395); anaerobic sulfite reductase subunit A: asrA (EYS05_07385); anaerobic sulfite reductase subunit B: asrB (EYS05_07390).
* Adenylyl sulfate <=> Sulfite. AMP + Sulfite + FAD <=> Adenylyl sulfate + FADH2 (R08553, EC 1.8.99.2). Catalysed by adenylylsulfate reductase, subunit A: EYS05_06480; adenylylsulfate reductase, subunit B: EYS05_06475.
* CO <=> Acetyl-CoA. Acetyl-CoA + Tetrahydrosarcinapterin <=> CoA + 5-Methyl-H4SPT + CO (R10219). Catalysed by acetyl-CoA decarbonylase/synthase, CODH/ACS complex subunit delta: EYS05_16720; acetyl-CoA decarbonylase/synthase, CODH/ACS complex subunit gamma: EYS05_16715.
* Acetaldehyde <=> Acetate. Acetaldehyde + NAD+ + H2O <=> Acetate + NADH + H+ (R00710, EC 1.2.1.3). Catalysed by aldehyde dehydrogenase (NAD+): EYS05_02130.
* Acetylene <=> Ethylene. Acetylene + Reduced ferredoxin + 2 H+ + ATP + H2O <=> Ethylene + Oxidized ferredoxin + ADP + Orthophosphate (R05496, EC 1.18.6.1). Catalysed by nitrogenase iron protein NifH: EYS05_10025, EYS05_10065.
* Glycolate <=> Glyoxylate. Glycolate + NAD+ <=> Glyoxylate + NADH + H+ (R00717, EC 1.1.1.29). Catalysed by glycerate dehydrogenase: EYS05_11680.
* Pyruvate <=> Phosphoenolpyruvate. ATP + Pyruvate <=> ADP + Phosphoenolpyruvate (R00200, EC 2.7.1.40). Catalysed by pyruvate kinase: pyk (EYS05_16580).
* Pyruvate <=> Acetyl-CoA. Acetyl-CoA + Formate <=> CoA + Pyruvate (R00212, EC 2.3.1.54). Catalysed by formate C-acetyltransferase: pflB (EYS05_04855).
* L-Glutamate <=> L-Glutamine. 2 L-Glutamate + NADP+ <=> L-Glutamine + 2-Oxoglutarate + NADPH + H+ (R00114, EC 1.4.1.13). Catalysed by glutamate synthase (NADPH) large chain: gltB; glutamate synthase (NADPH) small chain: EYS05_00725, gltA.
* L-Glutamate <=> 2-Oxoglutarate. L-Glutamate + NAD+ + H2O <=> 2-Oxoglutarate + Ammonia + NADH + H+ (R00243, EC 1.4.1.3). Catalysed by glutamate dehydrogenase (NAD(P)+): EYS05_08420.
* L-Glutamate <=> L-Glutamyl-tRNA(Glu). tRNA(Glu) + L-Glutamate + ATP <=> L-Glutamyl-tRNA(Glu) + Diphosphate + AMP (R05578, EC 6.1.1.17). Catalysed by glutamyl-tRNA synthetase: EYS05_12590.
* L-Glutamyl-tRNA(Glu) <=> (S)-4-Amino-5-oxopentanoate. L-Glutamyl-tRNA(Glu) + NADPH + H+ <=> (S)-4-Amino-5-oxopentanoate + tRNA(Glu) + NADP+ (R04109, EC 1.2.1.70). Catalysed by glutamyl-tRNA reductase: hemA (EYS05_16630).
* (S)-4-Amino-5-oxopentanoate <=> 5-Aminolevulinate. 5-Aminolevulinate <=> (S)-4-Amino-5-oxopentanoate (R02272, EC 5.4.3.8). Catalysed by glutamate-1-semialdehyde 2,1-aminomutase: hemL (EYS05_16605).
* 5-Aminolevulinate <=> Porphobilinogen. 2 5-Aminolevulinate <=> Porphobilinogen + 2 H2O (R00036, EC 4.2.1.24). Catalysed by porphobilinogen synthase: hemB (EYS05_16610).
* Porphobilinogen <=> Hydroxymethylbilane. 4 Porphobilinogen + H2O <=> Hydroxymethylbilane + 4 Ammonia (R00084, EC 2.5.1.61). Catalysed by hydroxymethylbilane synthase: hemC (EYS05_16620).
* Hydroxymethylbilane <=> Uroporphyrinogen III. Hydroxymethylbilane <=> Uroporphyrinogen III + H2O (R03165, EC 4.2.1.75). Catalysed by uroporphyrinogen III methyltransferase / synthase: cobA (EYS05_16615).
* Uroporphyrinogen III <=> Precorrin 2. 2 S-Adenosyl-L-methionine + Uroporphyrinogen III <=> 2 S-Adenosyl-L-homocysteine + Precorrin 2 (R03194, EC 2.1.1.107). Catalysed by uroporphyrinogen III methyltransferase / synthase: cobA.
* 3-Phospho-D-glycerate <=> 3-Phosphonooxypyruvate. 3-Phospho-D-glycerate + NAD+ <=> 3-Phosphonooxypyruvate + NADH + H+ (R01513, EC 1.1.1.95). Catalysed by D-3-phosphoglycerate dehydrogenase / 2-oxoglutarate reductase: EYS05_01125.
* Glycerone phosphate <=> Methylglyoxal. Glycerone phosphate <=> Methylglyoxal + Orthophosphate (R01016, EC 4.2.3.3). Catalysed by methylglyoxal synthase: EYS05_15220.
* D-Fructose 6-phosphate <=> D-Fructose 1,6-bisphosphate. Diphosphate + D-Fructose 6-phosphate <=> Orthophosphate + D-Fructose 1,6-bisphosphate (R00764, EC 2.7.1.90). Catalysed by ATP-dependent phosphofructokinase / diphosphate-dependent phosphofructokinase: EYS05_01375, EYS05_03680.
* D-Ribose 5-phosphate <=> 5-Phospho-alpha-D-ribose 1-diphosphate. ATP + D-Ribose 5-phosphate <=> AMP + 5-Phospho-alpha-D-ribose 1-diphosphate (R01049, EC 2.7.6.1). Catalysed by ribose-phosphate pyrophosphokinase: EYS05_03795, EYS05_16785.
* Glutaconyl-1-CoA <=> Crotonoyl-CoA. Glutaconyl-1-CoA <=> Crotonoyl-CoA + CO2 (R03028, EC 1.3.8.6, 7.2.4.5). Catalysed by carboxybiotin decarboxylase: EYS05_15035; glutaconyl-CoA/methylmalonyl-CoA decarboxylase subunit gamma: EYS05_15030; glutaconyl-CoA/methylmalonyl-CoA decarboxylase subunit delta: EYS05_15025.
* L-Serine <=> O-Acetyl-L-serine. L-Serine + Acetyl-CoA <=> O-Acetyl-L-serine + CoA (R00586, EC 2.3.1.30). Catalysed by serine O-acetyltransferase: EYS05_11985.
* Hydrogen sulfide + O-Acetyl-L-serine <=> Acetate + L-Cysteine. O-Acetyl-L-serine + Hydrogen sulfide <=> L-Cysteine + Acetate (R00897, EC 2.5.1.47). Catalysed by cysteine synthase: cysK (EYS05_08315).
* 2-Phospho-D-glycerate <=> 3-Phospho-D-glycerate (R01518, EC 5.4.2.12). Catalysed by 2,3-bisphosphoglycerate-independent phosphoglycerate mutase: EYS05_11040.
* alpha-D-Glucose 6-phosphate <=> beta-D-Fructose 6-phosphate (R02740, EC 5.3.1.9). Catalysed by glucose-6-phosphate isomerase: EYS05_16210.
* 4-Hydroxybenzoate <=> Phenol. 4-Hydroxybenzoate <=> Phenol + CO2 (R01238, EC 4.1.1.61). Catalysed by flavin prenyltransferase: EYS05_12735.
* L-Aspartate 4-semialdehyde <=> (2S,4S)-4-Hydroxy-2,3,4,5-tetrahydrodipicolinate. L-Aspartate 4-semialdehyde + Pyruvate <=> (2S,4S)-4-Hydroxy-2,3,4,5-tetrahydrodipicolinate + H2O (R10147, EC 4.3.3.7). Catalysed by 4-hydroxy-tetrahydrodipicolinate synthase: EYS05_08525.
* Ammonia <=> L-Glutamine. ATP + L-Glutamate + Ammonia <=> ADP + Orthophosphate + L-Glutamine (R00253, EC 6.3.1.2). Catalysed by glutamine synthetase: glnA (EYS05_00720), EYS05_00750, EYS05_10825.
* 3'-Phosphoadenylyl sulfate <=> Adenylyl sulfate. 3'-Phosphoadenylyl sulfate + H2O <=> Adenylyl sulfate + Orthophosphate (R00508, EC 3.1.3.7). Catalysed by bifunctional oligoribonuclease and PAP phosphatase NrnA: EYS05_00405.
* Hydrogen sulfide <=> Sulfite. Sulfite + 3 NADH + 3 H+ <=> Hydrogen sulfide + 3 NAD+ + 3 H2O (R10146). Catalysed by anaerobic sulfite reductase subunit C: asrC; anaerobic sulfite reductase subunit A: asrA; anaerobic sulfite reductase subunit B: asrB.
* Nitrogen <=> Ammonia. 16 ATP + Nitrogen + 8 Reduced ferredoxin + 8 H+ + 16 H2O <=> 16 Orthophosphate + 16 ADP + 8 Oxidized ferredoxin + 2 Ammonia + Hydrogen (R05185, EC 1.18.6.1). Catalysed by nitrogenase iron protein NifH: EYS05_10025, EYS05_10065.
* Thiosulfate <=> Sulfite. Thiosulfate + Cyanide ion <=> Sulfite + Thiocyanate (R01931, EC 2.8.1.1). Catalysed by thiosulfate sulfurtransferase: EYS05_13020.
* Carbamoyl phosphate <=> Ammonia + CO2. ATP + Ammonia + HCO3- <=> ADP + Carbamoyl phosphate + H2O (R00150, EC 2.7.2.2). Catalysed by carbamate kinase: EYS05_09310.
* UDP-glucose <=> UDP-glucuronate. UDP-glucose + H2O + 2 NAD+ <=> UDP-glucuronate + 2 NADH + 2 H+ (R00286, EC 1.1.1.22). Catalysed by UDPglucose 6-dehydrogenase: EYS05_00955.
* O-Phospho-L-serine <=> L-Serine. O-Phospho-L-serine + H2O <=> L-Serine + Orthophosphate (R00582, EC 3.1.3.3). Catalysed by phosphoserine / homoserine phosphotransferase: thrH (EYS05_14155).
* (R)-Lactate <=> Pyruvate. (R)-Lactate + NAD+ <=> Pyruvate + NADH + H+ (R00704, EC 1.1.1.28). Catalysed by D-lactate dehydrogenase: EYS05_16340.
* Ethanol <=> Acetaldehyde. Ethanol + NADP+ <=> Acetaldehyde + NADPH + H+ (R00746, EC 1.1.1.2). Catalysed by alcohol dehydrogenase (NADP+): EYS05_02270.
* Ethanol <=> Acetaldehyde. Ethanol + NAD+ <=> Acetaldehyde + NADH + H+ (R00754, EC 1.1.1.1). Catalysed by acetaldehyde dehydrogenase / alcohol dehydrogenase: adhE.
* D-Fructose 1-phosphate <=> Glycerone phosphate. D-Fructose 1-phosphate <=> Glycerone phosphate + D-Glyceraldehyde (R02568, EC 4.1.2.13). Catalysed by fructose-bisphosphate aldolase, class II: fba, EYS05_12495.
* alpha-D-Glucose <=> beta-D-Glucose (R01602, EC 5.1.3.3). Catalysed by aldose 1-epimerase: EYS05_16890.
* beta-D-Glucose <=> beta-D-Glucose 6-phosphate. ATP + beta-D-Glucose <=> ADP + beta-D-Glucose 6-phosphate (R01600, EC 2.7.1.2). Catalysed by glucokinase: EYS05_10340.
* alpha-D-Glucose <=> alpha-D-Glucose 6-phosphate. ATP + alpha-D-Glucose <=> ADP + alpha-D-Glucose 6-phosphate (R01786, EC 2.7.1.2). Catalysed by glucokinase: EYS05_10340.
* D-Glucose 1-phosphate <=> alpha-D-Glucose 6-phosphate (R00959, EC 5.4.2.2). Catalysed by phosphoglucomutase: EYS05_11580.
* Butanal <=> Butanoyl-CoA. Butanal + CoA + NAD+ <=> Butanoyl-CoA + NADH + H+ (R01172, EC 1.2.1.10). Catalysed by acetaldehyde dehydrogenase / alcohol dehydrogenase: adhE.
* myo-Inositol <=> 2,4,6/3,5-Pentahydroxycyclohexanone. myo-Inositol + NAD+ <=> 2,4,6/3,5-Pentahydroxycyclohexanone + NADH + H+ (R01183, EC 1.1.1.18). Catalysed by myo-inositol 2-dehydrogenase / D-chiro-inositol 1-dehydrogenase: EYS05_00795, iolG (EYS05_12485).
* 2,4,6/3,5-Pentahydroxycyclohexanone <=> 3D-3,5/4-Trihydroxycyclohexane-1,2-dione. 2,4,6/3,5-Pentahydroxycyclohexanone <=> 3D-3,5/4-Trihydroxycyclohexane-1,2-dione + H2O (R02782, EC 4.2.1.44). Catalysed by inosose dehydratase: iolE (EYS05_12490).
* 3D-3,5/4-Trihydroxycyclohexane-1,2-dione <=> 5-Deoxy-D-glucuronate. 3D-3,5/4-Trihydroxycyclohexane-1,2-dione + H2O <=> 5-Deoxy-D-glucuronate (R08603, EC 3.7.1.22). Catalysed by 3D-(3,5/4)-trihydroxycyclohexane-1,2-dione acylhydrolase (decyclizing): iolD (EYS05_12445).
* 5-Deoxy-D-glucuronate <=> 2-Deoxy-5-keto-D-gluconic acid (R08503, EC 5.3.1.30). Catalysed by 5-deoxy-glucuronate isomerase: EYS05_12450.
* 2-Deoxy-5-keto-D-gluconic acid <=> 2-Deoxy-5-keto-D-gluconic acid 6-phosphate. 2-Deoxy-5-keto-D-gluconic acid + ATP <=> 2-Deoxy-5-keto-D-gluconic acid 6-phosphate + ADP (R05661, EC 2.7.1.92). Catalysed by 5-dehydro-2-deoxygluconokinase: iolC (EYS05_12440).
* Benzoyl phosphate <=> Benzoate. Benzoyl phosphate + H2O <=> Benzoate + Orthophosphate (R01421, EC 3.6.1.7). Catalysed by acylphosphatase: EYS05_04260.
* L-Homoserine <=> O-Phospho-L-homoserine. ATP + L-Homoserine <=> ADP + O-Phospho-L-homoserine (R01771, EC 2.7.1.39). Catalysed by phosphoserine / homoserine phosphotransferase: thrH.
* O-Phospho-L-homoserine <=> L-Threonine. O-Phospho-L-homoserine + H2O <=> L-Threonine + Orthophosphate (R01466, EC 4.2.3.1). Catalysed by threonine synthase: EYS05_16900.
* L-Threonine <=> Glycine. L-Threonine <=> Glycine + Acetaldehyde (R00751, EC 4.1.2.48). Catalysed by threonine aldolase: EYS05_02660.
* L-Homoserine <=> L-Aspartate 4-semialdehyde. L-Homoserine + NAD+ <=> L-Aspartate 4-semialdehyde + NADH + H+ (R01773, EC 1.1.1.3). Catalysed by homoserine dehydrogenase: EYS05_08580, EYS05_11035.
* L-Homoserine <=> L-Aspartate 4-semialdehyde. L-Homoserine + NADP+ <=> L-Aspartate 4-semialdehyde + NADPH + H+ (R01775, EC 1.1.1.3). Catalysed by homoserine dehydrogenase: EYS05_08580, EYS05_11035.
* L-Homoserine <=> O-Succinyl-L-homoserine. Succinyl-CoA + L-Homoserine <=> CoA + O-Succinyl-L-homoserine (R01777, EC 2.3.1.46). Catalysed by homoserine O-succinyltransferase/O-acetyltransferase: metA (EYS05_14250).
* L-Rhamnulose <=> L-Rhamnulose 1-phosphate. ATP + L-Rhamnulose <=> ADP + L-Rhamnulose 1-phosphate (R03014, EC 2.7.1.5). Catalysed by rhamnulokinase: rhaB (EYS05_02230).
* L-Rhamnulose 1-phosphate <=> (S)-Lactaldehyde + Glycerone phosphate. L-Rhamnulose 1-phosphate <=> Glycerone phosphate + (S)-Lactaldehyde (R02263, EC 4.1.2.19). Catalysed by rhamnulose-1-phosphate aldolase: rhaD (EYS05_16070).
* (S)-Lactate <=> Pyruvate. (S)-Lactate + NAD+ <=> Pyruvate + NADH + H+ (R00703, EC 1.1.1.27). Catalysed by L-lactate dehydrogenase: EYS05_08630.
* D-Mannonate <=> D-Fructuronate. D-Mannonate + NAD+ <=> D-Fructuronate + NADH + H+ (R02454, EC 1.1.1.57). Catalysed by fructuronate reductase: EYS05_09095, EYS05_17250.
* 6-Hydroxyhexanoic acid <=> Adipate semialdehyde. 6-Hydroxyhexanoic acid + NADP+ <=> Adipate semialdehyde + NADPH + H+ (R05231, EC 1.1.1.2). Catalysed by alcohol dehydrogenase (NADP+): EYS05_02270.
* N-Succinyl-LL-2,6-diaminoheptanedioate <=> LL-2,6-Diaminoheptanedioate. N-Succinyl-LL-2,6-diaminoheptanedioate + H2O <=> Succinate + LL-2,6-Diaminoheptanedioate (R02734, EC 3.5.1.18). Catalysed by succinyl-diaminopimelate desuccinylase: EYS05_02735.
* LL-2,6-Diaminoheptanedioate <=> meso-2,6-Diaminoheptanedioate (R02735, EC 5.1.1.7). Catalysed by diaminopimelate epimerase: EYS05_09270.
* meso-2,6-Diaminoheptanedioate <=> L-Lysine. meso-2,6-Diaminoheptanedioate <=> L-Lysine + CO2 (R00451, EC 4.1.1.20). Catalysed by diaminopimelate decarboxylase: EYS05_16575.
* L-Fucose <=> L-Fuculose (R03163, EC 5.3.1.25, 5.3.1.3). Catalysed by L-fucose/D-arabinose isomerase: EYS05_10285.
* L-Fuculose 1-phosphate <=> (S)-Lactaldehyde + Glycerone phosphate. L-Fuculose 1-phosphate <=> Glycerone phosphate + (S)-Lactaldehyde (R02262, EC 4.1.2.17). Catalysed by L-fuculose-phosphate aldolase: EYS05_10200.
* D-Fructose <=> D-Fructose 1-phosphate. Protein N(pi)-phospho-L-histidine + D-Fructose <=> Protein histidine + D-Fructose 1-phosphate (R03232, EC 2.7.1.202). Catalysed by fructose PTS system EIIBC or EIIC component: EYS05_00250.
* D-Allose 6-phosphate <=> D-Allulose 6-phosphate (R09030, EC 5.3.1.6). Catalysed by ribose 5-phosphate isomerase B: rpiB.
* O-Phospho-L-serine <=> 3-Phosphonooxypyruvate. O-Phospho-L-serine + 2-Oxoglutarate <=> 3-Phosphonooxypyruvate + L-Glutamate (R04173, EC 2.6.1.52). Catalysed by phosphoserine aminotransferase: serC (EYS05_01130).
* 2,3,4,5-Tetrahydrodipicolinate <=> (2S,4S)-4-Hydroxy-2,3,4,5-tetrahydrodipicolinate. 2,3,4,5-Tetrahydrodipicolinate + NAD+ + H2O <=> (2S,4S)-4-Hydroxy-2,3,4,5-tetrahydrodipicolinate + NADH + H+ (R04198, EC 1.17.1.8). Catalysed by 4-hydroxy-tetrahydrodipicolinate reductase: EYS05_08530.
* 2,3,4,5-Tetrahydrodipicolinate <=> (2S,4S)-4-Hydroxy-2,3,4,5-tetrahydrodipicolinate. 2,3,4,5-Tetrahydrodipicolinate + NADP+ + H2O <=> (2S,4S)-4-Hydroxy-2,3,4,5-tetrahydrodipicolinate + NADPH + H+ (R04199, EC 1.17.1.8). Catalysed by 4-hydroxy-tetrahydrodipicolinate reductase: EYS05_08530.
* N-Succinyl-LL-2,6-diaminoheptanedioate <=> N-Succinyl-2-L-amino-6-oxoheptanedioate. N-Succinyl-LL-2,6-diaminoheptanedioate + 2-Oxoglutarate <=> N-Succinyl-2-L-amino-6-oxoheptanedioate + L-Glutamate (R04475, EC 2.6.1.17). Catalysed by acetylornithine/N-succinyldiaminopimelate aminotransferase: EYS05_02020, EYS05_09985.
* Chloroacetaldehyde <=> Chloroacetic acid. Chloroacetaldehyde + NAD+ + H2O <=> Chloroacetic acid + NADH + H+ (R05286, EC 1.2.1.3). Catalysed by aldehyde dehydrogenase (NAD+): EYS05_02130.
* trans-3-Chloro-2-propene-1-ol <=> trans-3-Chloroallyl aldehyde. trans-3-Chloro-2-propene-1-ol + NAD+ <=> trans-3-Chloroallyl aldehyde + NADH + H+ (R05233, EC 1.1.1.1). Catalysed by acetaldehyde dehydrogenase / alcohol dehydrogenase: adhE.
* trans-3-Chloroallyl aldehyde <=> trans-3-Chloroacrylic acid. trans-3-Chloroallyl aldehyde + H2O <=> trans-3-Chloroacrylic acid + 2 H+ (R05237, EC 1.2.1.3). Catalysed by aldehyde dehydrogenase (NAD+): EYS05_02130.
* cis-3-Chloro-2-propene-1-ol <=> cis-3-Chloroallyl aldehyde. cis-3-Chloro-2-propene-1-ol + NAD+ <=> cis-3-Chloroallyl aldehyde + NADH + H+ (R05234, EC 1.1.1.1). Catalysed by acetaldehyde dehydrogenase / alcohol dehydrogenase: adhE.
* cis-3-Chloroallyl aldehyde <=> cis-3-Chloroacrylic acid. cis-3-Chloroallyl aldehyde + H2O <=> cis-3-Chloroacrylic acid + 2 H+ (R05238, EC 1.2.1.3). Catalysed by aldehyde dehydrogenase (NAD+): EYS05_02130.
* 1-Hydroxymethylnaphthalene <=> 1-Naphthaldehyde. 1-Hydroxymethylnaphthalene + NAD+ <=> 1-Naphthaldehyde + NADH + H+ (R06917, EC 1.1.1.1). Catalysed by acetaldehyde dehydrogenase / alcohol dehydrogenase: adhE.
* (2-Naphthyl)methanol <=> 2-Naphthaldehyde. (2-Naphthyl)methanol + NAD+ <=> 2-Naphthaldehyde + NADH + H+ (R06927, EC 1.1.1.1). Catalysed by acetaldehyde dehydrogenase / alcohol dehydrogenase: adhE.
* 2,4-Diamino-6-nitrotoluene <=> 2,4-Diamino-6-hydroxylaminotoluene (R08034, EC 1.2.7.4). Catalysed by anaerobic carbon-monoxide dehydrogenase catalytic subunit: cooS.
* Gallate <=> 1,2,3-Trihydroxybenzene. Gallate <=> 1,2,3-Trihydroxybenzene + CO2 (R03247, EC 4.1.1.59). Catalysed by gallate decarboxylase subunit C: EYS05_12730; gallate decarboxylase subunit D: EYS05_12740.
* 1D-chiro-Inositol <=> 1-Keto-D-chiro-inositol. 1D-chiro-Inositol + NAD+ <=> 1-Keto-D-chiro-inositol + NADH + H+ (R09951, EC 1.1.1.369). Catalysed by myo-inositol 2-dehydrogenase / D-chiro-inositol 1-dehydrogenase: EYS05_00795, iolG.
* 1-Keto-D-chiro-inositol <=> 2,4,6/3,5-Pentahydroxycyclohexanone (R09952, EC 5.3.99.11). Catalysed by 2-keto-myo-inositol isomerase: EYS05_00790.

[Other genes on the map]
* EYS05_02300: fucose isomerase [K02431; EC 5.1.3.29]
* EYS05_09070: 5,10-methylene tetrahydromethanopterin reductase [K25007]
* rsxC (EYS05_09065): electron transport complex subunit RsxC [K25008; EC 7.-.-.-]

The pathway described above: Microbial metabolism in diverse environments - Blautia sp. SC05B48
KEGG pathway blab01120
Class: Pathway map

[Modules complete in this genome]
* Pentose phosphate pathway, non-oxidative phase, fructose-6P => ribose-5P (M00007)
* Phosphate acetyltransferase-acetate kinase pathway, acetyl-CoA => acetate (M00579)

[Related pathways]
* Glycolysis / Gluconeogenesis; Citrate cycle (TCA cycle); Pentose phosphate pathway; Fructose and mannose metabolism; Ascorbate and aldarate metabolism; Purine metabolism; Glycine, serine and threonine metabolism; Lysine biosynthesis; Tyrosine metabolism; Phenylalanine metabolism; Inositol phosphate metabolism; Pyruvate metabolism; Chloroalkane and chloroalkene degradation; Naphthalene degradation; Aminobenzoate degradation; Glyoxylate and dicarboxylate metabolism; Methane metabolism; Carbon fixation by Calvin cycle; Other carbon fixation pathways; Vitamin B6 metabolism; Nicotinate and nicotinamide metabolism; Nitrogen metabolism; Sulfur metabolism
